Chloroalkane and chloroalkene degradation in Lactobacillus helveticus H10
Subsystem of Lactobacillus helveticus H10 (Tjmoutinho/Lactobacillus), a genome-scale metabolic model of Lactobacillus helveticus H10. It holds 3 reactions and 2 genes.
The model file names no subsystems; reactions are grouped by the subsystem or pathway that their identifiers have in BiGG, VMH, KEGG or MetaCyc, so a group may be only a fragment of its pathway.

1. trans-3-Chloro-2-propene-1-ol:NAD+ oxidoreductase, EC 1.1.1.1
   NAD + trans-3-Chloro-2-propene-1-ol <-> NADH + H+ + 3-Chloroallyl aldehyde  (cytosol)
   Genes: 767462_._3_._peg_._1842

2. cis-3-Chloro-2-propene-1-ol:NAD+ oxidoreductase, EC 1.1.1.1
   NAD + cis-3-Chloro-2-propene-1-ol <-> NADH + H+ + cis-3-Chloroallyl aldehyde  (cytosol)
   Genes: 767462_._3_._peg_._1842

3. dichloromethane chloride-lyase (adding H2O; chloride-hydrolysing; formaldehyde-forming), EC 4.5.1.3
   H2O + Dichloromethane <-> Formaldehyde + 2 H+ + 2 Cl-  (cytosol)
   Genes: 767462_._3_._peg_._1649

Genes: 767462_._3_._peg_._1842, 767462_._3_._peg_._1649